SRR9274755.asm1 (Gibbons-Lab/2021_microbiome_course_data): Amino Acid Metabolism
Organism: an organism or community that the file does not name
33 reactions and 23 genes.
The model file names no subsystems; reactions are grouped by the subsystem or pathway that their identifiers have in BiGG, VMH, KEGG or MetaCyc, so a group may be only a fragment of its pathway.

- (S)-2-Acetolactate => 2-Oxo-3-hydroxyisovalerate in the cytosol. 2-Acetolactate methylmutase, encoded by k141_92_86.
- (R)-2,3-Dihydroxy-3-methylbutanoate + NADP+ <=> 2-Oxo-3-hydroxyisovalerate + H+ + NADPH in the cytosol. (R)-2,3-Dihydroxy-3-methylbutanoate:NADP+ oxidoreductase, encoded by k141_92_86.
- 2 methylbutyraldehyde + H2O + NAD+ <=> 2 methyl butanoic acid + 2 H+ + NADH in the cytosol. 2 methylbutanal dehydrogenase acid forming, no gene assigned.
- (S)-2-Acetolactate + Thiamine diphosphate <=> Hydroxy ethyl Thiamin diphosphate + Pyruvate in the cytosol. Acetolactate synthase (EC 2.2.1.6), encoded by k141_92_83.
- O-Acetyl-L-serine + Reduced thioredoxin + Thiosulfate => Acetate + L-Cysteine + Sulfite + Oxidized thioredoxin + H+ in the cytosol. O3-Acetyl-L-serine acetate-lyase (adding hydrogen sulfide), encoded by k141_56_46.
- 2-Oxoglutarate + L-Cysteine => L-Glutamate + Mercaptopyruvate in the cytosol. Aspartate transaminase, encoded by k141_95_10.
- L-Alanine + H2O + NAD+ => H+ + NADH + Ammonium + Pyruvate in the cytosol. L-alanine dehydrogenase (EC 1.4.1.1), encoded by k141_93_47.
- 4-Phospho-L-aspartate + NADPH + H+ <=> L-Aspartate 4-semialdehyde + NADP+ + Phosphate in the cytosol. Aspartate-semialdehyde dehydrogenase, encoded by k141_61_19.
- L-Aspartate 4-semialdehyde + H+ + NADPH + Putrescine => Carboxyspermidine + H2O + NADP+ in the cytosol. Carboxyspermidine dehydrogenase (EC 1.5.1.43), encoded by k141_111_49.
- Carboxyspermidine + H+ => CO2 + Spermidine in the cytosol. Carboxynorspermidine decarboxylase (EC 4.1.1.96), encoded by k141_105_10.
- 2 ATP + L-Glutamine + H2O + Bicarbonate => 2 ADP + Carbamoyl phosphate + L-Glutamate + 2 H+ + Phosphate in the cytosol. Carbamoyl-phosphate synthase (glutamine-hydrolysing), encoded by k141_14_14 and k141_14_15.
- 5-O-(1-Carboxyvinyl)-3-phosphoshikimate => Chorismate + Phosphate in the cytosol. Chorismate synthase, encoded by k141_92_64.
- O-Acetyl-L-serine + L-Homocysteine => Acetate + L-Cystathionine + H+ in the cytosol. Cystathionine gamma-lyase, encoded by k141_38_11.
- Acetyl-CoA + 2-Oxoglutarate + H2O + 2 H+ => CoA + 2 Hydroxybutane 1 2 4 tricarboxylate C7H7O7 in the cytosol. Homocitrate synthase, encoded by k141_87_1 or k141_87_4.
- 3-Carboxy-2-hydroxy-4-methylpentanoate + NAD+ => (2S)-2-isopropyl-3-oxosuccinate + H+ + NADH in the cytosol. 3-isopropylmalate dehydrogenase, encoded by k141_87_5.
- (2S)-2-isopropyl-3-oxosuccinate + H+ => 4-Methyl-2-oxopentanoate + CO2 in the cytosol. (2S)-2-isopropyl-3-oxosuccinate decarboxylation (spontaneous), no gene assigned.
- L-Arogenate + Oxaloacetate <=> L-Aspartate + Prephenate + H+ in the cytosol. L-Aspartate 2-oxoglutarate aminotransferase, encoded by k141_63_12.
- L-Aspartate + ATP + L-Citrulline => AMP + N(omega)-(L-Arginino)succinate + Diphosphate + H+ in the cytosol. Argininosuccinate synthase, reversible, encoded by k141_117_21.
- LL-2,6-Diaminoheptanedioate + 2-Oxoglutarate => L-Glutamate + H2O + H+ + 2,3,4,5-Tetrahydrodipicolinate in the cytosol. LL-diaminopimelate aminotransferase (EC 2.6.1.83), encoded by k141_14_7.
- L-Histidinol + NAD+ => H+ + L-Histidinal + NADH in the cytosol. L-Histidinol NAD oxidoreductase, encoded by k141_111_66.
- H2O + L-Histidinal + NAD+ => 2 H+ + L-Histidine + NADH in the cytosol. L-Histidinal NAD oxidoreductase, encoded by k141_111_66.
- H2O + 1-(5-Phosphoribosyl)-ATP => Diphosphate + 1-(5-Phosphoribosyl)-AMP + H+ in the cytosol. Phosphoribosyl-ATP pyrophosphatase, encoded by k141_126_70.
- NADP+ + L-Proline => 1-Pyrroline-5-carboxylate + 2 H+ + NADPH in the cytosol. Proline oxidase (L-proline, NADP) (EC 1.5.1.2), encoded by k141_96_59.
- 2-Methylbutanoyl-CoA + Phosphate => 2 methylbutanoyl p + CoA in the cytosol. 2 oxobutanoyl coa phosphotransacetylation, encoded by k141_109_8.
- 2 methylbutanoyl p + ADP => 2 methyl butanoic acid + ATP in the cytosol. 2 methylbutanoyl p acyl kinase, encoded by k141_109_7.
- Isovaleryl-CoA + Phosphate => CoA + Isovaleryl phosphate in the cytosol. Isovaleryl coa phosphotransacetylation, encoded by k141_109_8.
- ADP + Isovaleryl phosphate => 3 methylbutanoic acid + ATP in the cytosol. Isovaleryl p acyl kinase, encoded by k141_109_7.
- Isobutyryl-CoA + Phosphate => CoA + Isobutyryl phosphate in the cytosol. Isobutyryl phosphotransacetylase, encoded by k141_109_8.
- ADP + Isobutyryl phosphate => 2 methylpropanoic acid + ATP in the cytosol. Isobutyryl p acyl kinase, encoded by k141_109_7.
- 2 methylpropanoic acid [cytosol] + H+ [cytosol] <=> 2 methylpropanoic acid [extracellular space] + H+ [extracellular space]. 2 methylpropanoic acid transport H symport, no gene assigned.
- H2O + L-Threonine O-3-phosphate <=> Phosphate + L-Threonine in the cytosol. Phospho-threonine phosphatase, no gene assigned.
- L-Glutamate 5-semialdehyde + H2O + NAD+ => L-Glutamate + 2 H+ + NADH in the cytosol. PUTA3 (EC 1.2.1.88, 1.5.1.12), encoded by k141_96_59.
- L-Homoserine + O-Phospho-L-serine => O-Phospho-L-homoserine + L-Serine in the cytosol. Phosphoserine:homoserine phosphotransferase, no gene assigned.

Genes: k141_92_86, k141_109_7, k141_92_83, k141_56_46, k141_93_47, k141_117_21, k141_61_19, k141_95_10, k141_14_14, k141_14_15, k141_92_64, k141_105_10, k141_111_49, k141_38_11, k141_87_1, k141_87_4, k141_87_5, k141_63_12, k141_14_7, k141_111_66, k141_126_70, k141_96_59, k141_109_8